A KEGG organism pathway
Organism: Streptomyces hygroscopicus subsp. jinggangensis 5008 (Prokaryotes > Bacteria > Actinomycetota > Streptomyces)
Genes are placed on KEGG's reference pathway by orthology. The organism may not use every step.

[Genes]
SHJG_3085: AAA-family ATPase [K13527]
SHJG_3080: 20S proteasome alpha-subunit [K03432; EC 3.4.25.1]
SHJG_8196: 20S proteasome beta-subunit [K03433; EC 3.4.25.1]
SHJG_3081: 20S proteasome beta-subunit [K03433; EC 3.4.25.1]

This pathway is Proteasome - Streptomyces hygroscopicus subsp. jinggangensis 5008.
KEGG pathway shy03050
Class: Genetic Information Processing > Folding, sorting and degradation
